One subsystem of Escherichia_coli_O157:H7_str._Sakai_Metacyc (JunGeng/Microbiota-D3), a genome-scale metabolic model of Escherichia coli O157:H7 str. Sakai: 4 reactions and 4 genes.

1. cysteine desulfurase;L-cysteine:[protein cysteine] sulfurtransferase
   L-cysteine + -Cys- -> L-alanine + C15812  (system)
   Genes: iscS

2. 1-deoxy-D-xylulose-5-phosphate synthase;1-deoxy-D-xylulose 5-phosphate synthase;1-deoxyxylulose-5-phosphate synthase, EC 2.2.1.7
   D-glyceraldehyde 3-phosphate + H+ + pyruvate -> CO2 + 1-deoxy-D-xylulose 5-phosphate  (system)
   Genes: dxs

3. thiazole synthase;1-deoxy-D-xylulose 5-phosphate:thiol sulfurtransferase, EC 2.8.1.10
   2-iminoacetate + 1-deoxy-D-xylulose 5-phosphate + C-terminal Gly-NH-CH(2)-C(O)SH residue -> 2-[(2R,5Z)-2-carboxy-4-methylthiazol-5(2H)-ylidene]ethyl phosphate + C-terminal Gly-Gly residue + 2 H2O  (system)
   Genes: thiG
   Evidence: PMID 14567704

4. [sulfur-carrier protein ThiS] adenylyltransferase;ThiS adenylyltransferase, EC 2.7.7.73
   ATP + H+ + C-terminal Gly-Gly residue -> Adenylated-ThiS-Proteins + diphosphate  (system)
   Genes: thiF

Subsystem: thiazole biosynthesis II (aerobic bacteria)